Pyrimidine metabolism in an organism or community that the file does not name
Subsystem of SRR9219929.asm1 (Gibbons-Lab/2021_microbiome_course_data), a genome-scale metabolic model of an organism or community that the file does not name. It holds 21 reactions and 7 genes.
The model file names no subsystems; reactions are grouped by the subsystem or pathway that their identifiers have in BiGG, VMH, KEGG or MetaCyc, so a group may be only a fragment of its pathway.

1. DATP:cytidine 5'-phosphotransferase, EC 2.7.1.48
   Cytidine + DATP -> CMP + DADP + H+  (cytosol)
   Genes: k141_411_10

2. DATP:uridine 5'-phosphotransferase, EC 2.7.1.48
   DATP + Uridine -> DADP + H+ + UMP  (cytosol)
   Genes: k141_411_10

3. DCMP deaminase, EC 3.5.4.12
   DCMP + H2O + H+ -> DUMP + Ammonium  (cytosol)
   Genes: k141_165_3

4. DGTP:cytidine 5'-phosphotransferase, EC 2.7.1.48
   Cytidine + DGTP -> CMP + DGDP + H+  (cytosol)
   Genes: k141_411_10

5. DGTP:uridine 5'-phosphotransferase, EC 2.7.1.48
   DGTP + Uridine -> DGDP + H+ + UMP  (cytosol)
   Genes: k141_411_10

6. Dihydropyrimidinase, EC 3.5.2.2
   5,6-dihydrouracil + H2O -> N-Carbamoyl-beta-alanine + H+  (cytosol)
   Genes: k141_229_27

7. Beta-ureidopropionase, EC 3.5.1.6
   N-Carbamoyl-beta-alanine + H2O + 2 H+ -> Beta-Alanine + CO2 + Ammonium  (cytosol)
   Genes: k141_207_16

8. DTTP:cytidine 5'-phosphotransferase, EC 2.7.1.48
   Cytidine + DTTP -> CMP + DTDP + H+  (cytosol)
   Genes: k141_411_10

9. DTTP:uridine 5'-phosphotransferase, EC 2.7.1.48
   DTTP + Uridine -> DTDP + H+ + UMP  (cytosol)
   Genes: k141_411_10

10. Nucleoside-triphosphatase (UTP), EC 3.1.3.2, 3.6.1.15, 3.6.1.39, 3.6.1.5
   H2O + UTP -> H+ + Phosphate + UDP  (cytosol)
   Genes: k141_41_53

11. RNTR3_2
   CTP + Reduced FMN -> DCTP + FMN C17H19N4O9P + H2O  (cytosol)
   Genes: k141_102_15

12. DCTP:cytidine 5'-phosphotransferase, EC 2.7.1.48
   Cytidine + DCTP -> CMP + DCDP + H+  (cytosol)
   Genes: k141_411_10

13. DCTP:uridine 5'-phosphotransferase, EC 2.7.1.48
   DCTP + Uridine -> DCDP + H+ + UMP  (cytosol)
   Genes: k141_411_10

14. RNTR4_2
   Reduced FMN + UTP -> DUTP + FMN C17H19N4O9P + H2O  (cytosol)
   Genes: k141_102_15

15. DUTP:cytidine 5'-phosphotransferase, EC 2.7.1.48
   Cytidine + DUTP <-> CMP + DUDP + H+  (cytosol)
   Genes: k141_411_10

16. DUTP:uridine 5'-phosphotransferase, EC 2.7.1.48
   DUTP + Uridine -> DUDP + H+ + UMP  (cytosol)
   Genes: k141_411_10

17. UTP:cytidine 5'-phosphotransferase, EC 2.7.1.48
   Cytidine + UTP -> CMP + H+ + UDP  (cytosol)
   Genes: k141_411_10

18. UTP:uridine 5'-phosphotransferase, EC 2.7.1.48
   Uridine + UTP -> H+ + UDP + UMP  (cytosol)
   Genes: k141_411_10

19. ITP:cytidine 5'-phosphotransferase, EC 2.7.1.48
   Cytidine + ITP -> CMP + H+ + IDP  (cytosol)
   Genes: k141_411_10

20. Pyruvate kinase(5), EC 2.7.1.40
   H+ + IDP + Phosphoenolpyruvate -> ITP + Pyruvate  (cytosol)
   Genes: k141_66_7

21. Uridine kinase (ITP:Uridine), EC 2.7.1.48
   ITP + Uridine -> H+ + IDP + UMP  (cytosol)
   Genes: k141_411_10